blankName (saracardoso/Metabolic_Models): Carnitine shuttle (endoplasmic reticular)
Organism: Homo sapiens
131 reactions and 7 genes.

reaction | equation | compartment | EC | gene rule | PMID
MAR02780 | CoA + O-acetylcarnitine <-> acetyl-CoA + L-carnitine | endoplasmic reticulum | 2.3.1.7 | CRAT | 14598172, 2351134, 6361812, 8132483
MAR02778 | L-carnitine [cytosol] + O-acetylcarnitine [endoplasmic reticulum] <-> L-carnitine [endoplasmic reticulum] + O-acetylcarnitine [cytosol] | several | - | SLC22A5 | 14598172, 18406340, 6361812, 8132483, 1735445, 1988962, 2351134, 2355017, 7892212
MAR02787 | dodecanoylcarnitine [endoplasmic reticulum] + L-carnitine [cytosol] <-> dodecanoylcarnitine [cytosol] + L-carnitine [endoplasmic reticulum] | several | - | SLC22A5 | -
MAR02788 | CoA + dodecanoylcarnitine <-> lauroyl-CoA + L-carnitine | endoplasmic reticulum | 2.3.1.7 | CRAT | -
MAR02789 | L-carnitine [cytosol] + tridecanoylcarnitine [endoplasmic reticulum] <-> L-carnitine [endoplasmic reticulum] + tridecanoylcarnitine [cytosol] | several | - | SLC22A5 | -
MAR02790 | CoA + tridecanoylcarnitine <-> L-carnitine + tridecanoyl-CoA | endoplasmic reticulum | 2.3.1.7 | CRAT | -
MAR02791 | L-carnitine [cytosol] + tetradecanoylcarnitine [endoplasmic reticulum] <-> L-carnitine [endoplasmic reticulum] + tetradecanoylcarnitine [cytosol] | several | - | SLC22A5 | -
MAR02792 | CoA + tetradecanoylcarnitine <-> L-carnitine + myristoyl-CoA | endoplasmic reticulum | 2.3.1.7 | CRAT | -
MAR02793 | L-carnitine [cytosol] + tetradecenoylcarnitine(5) [endoplasmic reticulum] <-> L-carnitine [endoplasmic reticulum] + tetradecenoylcarnitine(5) [cytosol] | several | - | SLC22A5 | -
MAR02794 | (9E)-tetradecenoyl-CoA + L-carnitine <-> CoA + tetradecenoylcarnitine(5) | endoplasmic reticulum | 2.3.1.7 | CRAT | -
MAR02795 | L-carnitine [cytosol] + tetradecenoylcarnitine(7) [endoplasmic reticulum] <-> L-carnitine [endoplasmic reticulum] + tetradecenoylcarnitine(7) [cytosol] | several | - | SLC22A5 | -
MAR02796 | (7Z)-tetradecenoyl-CoA + L-carnitine <-> CoA + tetradecenoylcarnitine(7) | endoplasmic reticulum | 2.3.1.7 | CRAT | -
MAR02797 | L-carnitine [cytosol] + tetradecenoylcarnitine(9) [endoplasmic reticulum] <-> L-carnitine [endoplasmic reticulum] + tetradecenoylcarnitine(9) [cytosol] | several | - | SLC22A5 | -
MAR02798 | 5-tetradecenoyl-CoA + L-carnitine <-> CoA + tetradecenoylcarnitine(9) | endoplasmic reticulum | 2.3.1.7 | CRAT | -
MAR02799 | L-carnitine [cytosol] + pentadecanoylcarnitine [endoplasmic reticulum] <-> L-carnitine [endoplasmic reticulum] + pentadecanoylcarnitine [cytosol] | several | - | SLC22A5 | -
MAR02800 | CoA + pentadecanoylcarnitine <-> L-carnitine + pentadecanoyl-CoA | endoplasmic reticulum | 2.3.1.7 | CRAT | -
MAR02801 | L-carnitine [cytosol] + L-palmitoylcarnitine [endoplasmic reticulum] <-> L-carnitine [endoplasmic reticulum] + L-palmitoylcarnitine [cytosol] | several | - | SLC22A5 | 14598172, 18406340, 6361812, 8132483, 1735445, 1988962, 2351134, 2355017, 7892212, 9399886
MAR02803 | CoA + L-palmitoylcarnitine <-> L-carnitine + palmitoyl-CoA | endoplasmic reticulum | 2.3.1.7 | CRAT | 1735445, 1988962, 2355017, 6361812, 7892212, 7711730
MAR02805 | hexadecenoylcarnitine(9) [endoplasmic reticulum] + L-carnitine [cytosol] <-> hexadecenoylcarnitine(9) [cytosol] + L-carnitine [endoplasmic reticulum] | several | - | SLC22A5 | -
MAR02806 | 7-hexadecenoyl-CoA + L-carnitine <-> CoA + hexadecenoylcarnitine(9) | endoplasmic reticulum | 2.3.1.7 | CRAT | -
MAR02807 | L-carnitine [cytosol] + palmitoleoyl-carnitine [endoplasmic reticulum] <-> L-carnitine [endoplasmic reticulum] + palmitoleoyl-carnitine [cytosol] | several | - | SLC22A5 | 14598172, 18406340, 6361812, 8132483, 1735445, 1988962, 2351134, 2355017, 7892212
MAR02809 | CoA + palmitoleoyl-carnitine <-> L-carnitine + palmitoleoyl-CoA | endoplasmic reticulum | 2.3.1.7 | CRAT | 1735445, 1988962, 2355017, 6361812, 7892212
MAR02811 | heptadecanoylcarnitine [endoplasmic reticulum] + L-carnitine [cytosol] <-> heptadecanoylcarnitine [cytosol] + L-carnitine [endoplasmic reticulum] | several | - | SLC22A5 | -
MAR02812 | CoA + heptadecanoylcarnitine <-> heptadecanoyl-CoA + L-carnitine | endoplasmic reticulum | 2.3.1.7 | CRAT | -
MAR02813 | heptadecenoylcarnitine(7) [endoplasmic reticulum] + L-carnitine [cytosol] <-> heptadecenoylcarnitine(7) [cytosol] + L-carnitine [endoplasmic reticulum] | several | - | SLC22A5 | -
MAR02814 | (10Z)-heptadecenoyl-CoA + L-carnitine <-> CoA + heptadecenoylcarnitine(7) | endoplasmic reticulum | 2.3.1.7 | CRAT | -
MAR02815 | heptadecenoylcarnitine(8) [endoplasmic reticulum] + L-carnitine [cytosol] <-> heptadecenoylcarnitine(8) [cytosol] + L-carnitine [endoplasmic reticulum] | several | - | SLC22A5 | -
MAR02816 | 9-heptadecenoyl-CoA + L-carnitine <-> CoA + heptadecenoylcarnitine(8) | endoplasmic reticulum | 2.3.1.7 | CRAT | -
MAR02817 | L-carnitine [cytosol] + stearoylcarnitine [endoplasmic reticulum] <-> L-carnitine [endoplasmic reticulum] + stearoylcarnitine [cytosol] | several | - | SLC22A5 | -
MAR02819 | CoA + stearoylcarnitine <-> L-carnitine + stearoyl-CoA | endoplasmic reticulum | 2.3.1.7 | CRAT | -
MAR02821 | L-carnitine [cytosol] + octadecenoylcarnitine(5) [endoplasmic reticulum] <-> L-carnitine [endoplasmic reticulum] + octadecenoylcarnitine(5) [cytosol] | several | - | SLC22A5 | -
MAR02822 | (13Z)-octadecenoyl-CoA + L-carnitine <-> CoA + octadecenoylcarnitine(5) | endoplasmic reticulum | 2.3.1.7 | CRAT | -
MAR02823 | L-carnitine [cytosol] + octadecenoylcarnitine(7) [endoplasmic reticulum] <-> L-carnitine [endoplasmic reticulum] + octadecenoylcarnitine(7) [cytosol] | several | - | SLC22A5 | -
MAR02824 | CoA + octadecenoylcarnitine(7) <-> cis-vaccenoyl-CoA + L-carnitine | endoplasmic reticulum | 2.3.1.7 | CRAT | -
MAR02825 | L-carnitine [endoplasmic reticulum] + L-oleoylcarnitine [cytosol] -> L-carnitine [cytosol] + L-oleoylcarnitine [endoplasmic reticulum] | several | - | SLC22A5 | 14598172, 18406340, 6361812, 8132483, 1735445, 1988962, 2351134, 2355017, 7892212
MAR02783 | L-carnitine [cytosol] + malonyl-carnitin [endoplasmic reticulum] -> L-carnitine [endoplasmic reticulum] + malonyl-carnitin [cytosol] | several | - | SLC25A20 or SLC25A29 | 14598172, 18406340, 6361812, 8132483, 1735445, 1988962, 2351134, 2355017, 7892212 Closed in the default model.
MAR02827 | CoA + L-oleoylcarnitine <-> L-carnitine + oleoyl-CoA | endoplasmic reticulum | 2.3.1.7 | CRAT | 1735445, 1988962, 2355017, 6361812, 7892212
MAR02829 | (9E)-octadecenoylcarnitine [cytosol] + L-carnitine [endoplasmic reticulum] -> (9E)-octadecenoylcarnitine [endoplasmic reticulum] + L-carnitine [cytosol] | several | - | SLC22A5 | -
MAR02830 | (9E)-octadecenoylcarnitine + CoA -> (9E)-octadecenoyl-CoA + L-carnitine | endoplasmic reticulum | 2.3.1.7 | CRAT | -
MAR02831 | L-carnitine [cytosol] + octadecenoylcarnitine(11) [endoplasmic reticulum] <-> L-carnitine [endoplasmic reticulum] + octadecenoylcarnitine(11) [cytosol] | several | - | SLC22A5 | -
MAR02832 | (7Z)-octadecenoyl-CoA + L-carnitine <-> CoA + octadecenoylcarnitine(11) | endoplasmic reticulum | 2.3.1.7 | CRAT | -
MAR02833 | (6Z,9Z)-octadecadienoylcarnitine [cytosol] + L-carnitine [endoplasmic reticulum] -> (6Z,9Z)-octadecadienoylcarnitine [endoplasmic reticulum] + L-carnitine [cytosol] | several | - | SLC22A5 | -
MAR02834 | (6Z,9Z)-octadecadienoylcarnitine + CoA -> (6Z,9Z)-octadecadienoyl-CoA + L-carnitine | endoplasmic reticulum | 2.3.1.7 | CRAT | -
MAR02835 | L-carnitine [cytosol] + nonadecanoylcarnitine [endoplasmic reticulum] <-> L-carnitine [endoplasmic reticulum] + nonadecanoylcarnitine [cytosol] | several | - | SLC22A5 | -
MAR02836 | CoA + nonadecanoylcarnitine <-> L-carnitine + nonadecanoyl-CoA | endoplasmic reticulum | 2.3.1.7 | CRAT | -
MAR02837 | eicosanoylcarnitine [endoplasmic reticulum] + L-carnitine [cytosol] <-> eicosanoylcarnitine [cytosol] + L-carnitine [endoplasmic reticulum] | several | - | SLC22A5 | -
MAR02838 | CoA + eicosanoylcarnitine <-> eicosanoyl-CoA + L-carnitine | endoplasmic reticulum | 2.3.1.7 | CRAT | -
MAR02839 | eicosenoylcarnitine(9) [endoplasmic reticulum] + L-carnitine [cytosol] <-> eicosenoylcarnitine(9) [cytosol] + L-carnitine [endoplasmic reticulum] | several | - | SLC22A5 | -
MAR02840 | (11Z)-eicosenoyl-CoA + L-carnitine <-> CoA + eicosenoylcarnitine(9) | endoplasmic reticulum | 2.3.1.7 | CRAT | -
MAR02841 | eicosenoylcarnitine(11) [endoplasmic reticulum] + L-carnitine [cytosol] <-> eicosenoylcarnitine(11) [cytosol] + L-carnitine [endoplasmic reticulum] | several | - | SLC22A5 | -
MAR02842 | 9-eicosenoyl-CoA + L-carnitine <-> CoA + eicosenoylcarnitine(11) | endoplasmic reticulum | 2.3.1.7 | CRAT | -
MAR02843 | eicosenoylcarnitine(7) [endoplasmic reticulum] + L-carnitine [cytosol] <-> eicosenoylcarnitine(7) [cytosol] + L-carnitine [endoplasmic reticulum] | several | - | SLC22A5 | -
MAR02844 | (13Z)-eicosenoyl-CoA + L-carnitine <-> CoA + eicosenoylcarnitine(7) | endoplasmic reticulum | 2.3.1.7 | CRAT | -
MAR02845 | (8Z,11Z)-eicosadienoylcarnitine [cytosol] + L-carnitine [endoplasmic reticulum] <-> (8Z,11Z)-eicosadienoylcarnitine [endoplasmic reticulum] + L-carnitine [cytosol] | several | - | SLC22A5 | -
MAR02846 | (8Z,11Z)-eicosadienoyl-CoA + L-carnitine <-> (8Z,11Z)-eicosadienoylcarnitine + CoA | endoplasmic reticulum | 2.3.1.7 | CRAT | -
MAR02847 | (5Z,8Z,11Z)-eicosatrienoylcarnitine [cytosol] + L-carnitine [endoplasmic reticulum] <-> (5Z,8Z,11Z)-eicosatrienoylcarnitine [endoplasmic reticulum] + L-carnitine [cytosol] | several | - | SLC22A5 | -
MAR02848 | (5Z,8Z,11Z)-eicosatrienoyl-CoA + L-carnitine <-> (5Z,8Z,11Z)-eicosatrienoylcarnitine + CoA | endoplasmic reticulum | 2.3.1.7 | CRAT | -
MAR02849 | heneicosanoylcarnitine [endoplasmic reticulum] + L-carnitine [cytosol] <-> heneicosanoylcarnitine [cytosol] + L-carnitine [endoplasmic reticulum] | several | - | SLC22A5 | -
MAR02850 | CoA + heneicosanoylcarnitine <-> heneicosanoyl-CoA + L-carnitine | endoplasmic reticulum | 2.3.1.7 | CRAT | -
MAR02851 | docosanoylcarnitine [endoplasmic reticulum] + L-carnitine [cytosol] <-> docosanoylcarnitine [cytosol] + L-carnitine [endoplasmic reticulum] | several | - | SLC22A5 | -
MAR02852 | CoA + docosanoylcarnitine <-> docosanoyl-CoA + L-carnitine | endoplasmic reticulum | 2.3.1.7 | CRAT | -
MAR02853 | docosenoylcarnitine [endoplasmic reticulum] + L-carnitine [cytosol] <-> docosenoylcarnitine [cytosol] + L-carnitine [endoplasmic reticulum] | several | - | SLC22A5 | -
MAR02854 | (13Z)-docosenoyl-CoA + L-carnitine <-> CoA + docosenoylcarnitine | endoplasmic reticulum | 2.3.1.7 | CRAT | -
MAR02855 | docosenoylcarnitine(11) [endoplasmic reticulum] + L-carnitine [cytosol] <-> docosenoylcarnitine(11) [cytosol] + L-carnitine [endoplasmic reticulum] | several | - | SLC22A5 | -
MAR02856 | (11Z)-docosenoyl-CoA + L-carnitine <-> CoA + docosenoylcarnitine(11) | endoplasmic reticulum | 2.3.1.7 | CRAT | -
MAR02857 | L-carnitine [cytosol] + octadecatrienoylcarnitine [endoplasmic reticulum] <-> L-carnitine [endoplasmic reticulum] + octadecatrienoylcarnitine [cytosol] | several | - | SLC22A5 | -
MAR02859 | CoA + octadecatrienoylcarnitine <-> L-carnitine + linolenoyl-CoA | endoplasmic reticulum | 2.3.1.7 | CRAT | -
MAR02861 | (6Z,9Z,12Z,15Z)-octadecatetraenoylcarnitine [cytosol] + L-carnitine [endoplasmic reticulum] <-> (6Z,9Z,12Z,15Z)-octadecatetraenoylcarnitine [endoplasmic reticulum] + L-carnitine [cytosol] | several | - | SLC22A5 | -
MAR02862 | (6Z,9Z,12Z,15Z)-octadecatetraenoyl-CoA + L-carnitine <-> (6Z,9Z,12Z,15Z)-octadecatetraenoylcarnitine + CoA | endoplasmic reticulum | 2.3.1.7 | CRAT | -
MAR02863 | (8Z,11Z,14Z,17Z)-eicosatetraenoylcarnitine [cytosol] + L-carnitine [endoplasmic reticulum] <-> (8Z,11Z,14Z,17Z)-eicosatetraenoylcarnitine [endoplasmic reticulum] + L-carnitine [cytosol] | several | - | SLC22A5 | -
MAR02864 | (8Z,11Z,14Z,17Z)-eicosatetraenoyl-CoA + L-carnitine <-> (8Z,11Z,14Z,17Z)-eicosatetraenoylcarnitine + CoA | endoplasmic reticulum | 2.3.1.7 | CRAT | -
MAR02865 | (5Z,8Z,11Z,14Z,17Z)-eicosapentaenoylcarnitine [cytosol] + L-carnitine [endoplasmic reticulum] <-> (5Z,8Z,11Z,14Z,17Z)-eicosapentaenoylcarnitine [endoplasmic reticulum] + L-carnitine [cytosol] | several | - | SLC22A5 | -
MAR02866 | (5Z,8Z,11Z,14Z,17Z)-eicosapentaenoyl-CoA + L-carnitine <-> (5Z,8Z,11Z,14Z,17Z)-eicosapentaenoylcarnitine + CoA | endoplasmic reticulum | 2.3.1.7 | CRAT | -
MAR02867 | (7Z,10Z,13Z,16Z,19Z)-docosapentaenoylcarnitine [cytosol] + L-carnitine [endoplasmic reticulum] <-> (7Z,10Z,13Z,16Z,19Z)-docosapentaenoylcarnitine [endoplasmic reticulum] + L-carnitine [cytosol] | several | - | SLC22A5 | -
MAR02868 | (7Z,10Z,13Z,16Z,19Z)-docosapentaenoyl-CoA + L-carnitine <-> (7Z,10Z,13Z,16Z,19Z)-docosapentaenoylcarnitine + CoA | endoplasmic reticulum | 2.3.1.7 | CRAT | -
MAR02869 | docosahexaenoylcarnitine [endoplasmic reticulum] + L-carnitine [cytosol] <-> docosahexaenoylcarnitine [cytosol] + L-carnitine [endoplasmic reticulum] | several | - | SLC22A5 | -
MAR02870 | (4Z,7Z,10Z,13Z,16Z,19Z)-docosahexaenoyl-CoA + L-carnitine <-> CoA + docosahexaenoylcarnitine | endoplasmic reticulum | 2.3.1.7 | CRAT | -
MAR02871 | (11Z,14Z,17Z)-eicosatrienoylcarnitine [cytosol] + L-carnitine [endoplasmic reticulum] <-> (11Z,14Z,17Z)-eicosatrienoylcarnitine [endoplasmic reticulum] + L-carnitine [cytosol] | several | - | SLC22A5 | -
MAR02872 | (11Z,14Z,17Z)-eicosatrienoyl-CoA + L-carnitine <-> (11Z,14Z,17Z)-eicosatrienoylcarnitine + CoA | endoplasmic reticulum | 2.3.1.7 | CRAT | -
MAR02873 | 13,16,19-docosatrienoylcarnitine [cytosol] + L-carnitine [endoplasmic reticulum] <-> 13,16,19-docosatrienoylcarnitine [endoplasmic reticulum] + L-carnitine [cytosol] | several | - | SLC22A5 | -
MAR02874 | 13,16,19-docosatrienoyl-CoA + L-carnitine <-> 13,16,19-docosatrienoylcarnitine + CoA | endoplasmic reticulum | 2.3.1.7 | CRAT | -
MAR02875 | 10,13,16,19-docosatetraenoylcarnitine [cytosol] + L-carnitine [endoplasmic reticulum] <-> 10,13,16,19-docosatetraenoylcarnitine [endoplasmic reticulum] + L-carnitine [cytosol] | several | - | SLC22A5 | -
MAR02876 | 10,13,16,19-docosatetraenoyl-CoA + L-carnitine <-> 10,13,16,19-docosatetraenoylcarnitine + CoA | endoplasmic reticulum | 2.3.1.7 | CRAT | -
MAR02878 | 12,15,18,21-tetracosatetraenoylcarnitine [cytosol] + L-carnitine [endoplasmic reticulum] <-> 12,15,18,21-tetracosatetraenoylcarnitine [endoplasmic reticulum] + L-carnitine [cytosol] | several | - | SLC22A5 | -
MAR02879 | 12,15,18,21-tetracosatetraenoyl-CoA + L-carnitine <-> 12,15,18,21-tetracosatetraenoylcarnitine + CoA | endoplasmic reticulum | 2.3.1.7 | CRAT | -
MAR02880 | L-carnitine [cytosol] + linoleic-carnitine [endoplasmic reticulum] <-> L-carnitine [endoplasmic reticulum] + linoleic-carnitine [cytosol] | several | - | SLC22A5 | -
MAR02882 | CoA + linoleic-carnitine <-> L-carnitine + linoleoyl-CoA | endoplasmic reticulum | 2.3.1.7 | CRAT | -
MAR02884 | gamma-linolenoylcarnitine [endoplasmic reticulum] + L-carnitine [cytosol] <-> gamma-linolenoylcarnitine [cytosol] + L-carnitine [endoplasmic reticulum] | several | - | SLC22A5 | -
MAR02886 | CoA + gamma-linolenoylcarnitine <-> gamma-linolenoyl-CoA + L-carnitine | endoplasmic reticulum | 2.3.1.7 | CRAT | -
MAR02888 | eicosatrienoylcarnitine [endoplasmic reticulum] + L-carnitine [cytosol] <-> eicosatrienoylcarnitine [cytosol] + L-carnitine [endoplasmic reticulum] | several | - | SLC22A5 | -
MAR02890 | CoA + eicosatrienoylcarnitine <-> dihomo-gamma-linolenoyl-CoA + L-carnitine | endoplasmic reticulum | 2.3.1.7 | CRAT | -
MAR02892 | arachidonyl-carnitine [endoplasmic reticulum] + L-carnitine [cytosol] <-> arachidonyl-carnitine [cytosol] + L-carnitine [endoplasmic reticulum] | several | - | SLC22A5 | -
MAR02894 | arachidonyl-carnitine + CoA <-> arachidonyl-CoA + L-carnitine | endoplasmic reticulum | 2.3.1.7 | CRAT | -
MAR02896 | L-carnitine [cytosol] + ocosatetraenoylcarnitine [endoplasmic reticulum] <-> L-carnitine [endoplasmic reticulum] + ocosatetraenoylcarnitine [cytosol] | several | - | SLC22A5 | -
MAR02897 | (7Z,10Z,13Z,16Z)-docosatetraenoyl-CoA + L-carnitine <-> CoA + ocosatetraenoylcarnitine | endoplasmic reticulum | 2.3.1.7 | CRAT | -
MAR02898 | (4Z,7Z,10Z,13Z,16Z)-docosapentaenoylcarnitine [cytosol] + L-carnitine [endoplasmic reticulum] <-> (4Z,7Z,10Z,13Z,16Z)-docosapentaenoylcarnitine [endoplasmic reticulum] + L-carnitine [cytosol] | several | - | SLC22A5 | -
MAR02899 | (4Z,7Z,10Z,13Z,16Z)-docosapentaenoyl-CoA + L-carnitine <-> (4Z,7Z,10Z,13Z,16Z)-docosapentaenoylcarnitine + CoA | endoplasmic reticulum | 2.3.1.7 | CRAT | -
MAR02900 | eicosadienoylcarnitine [endoplasmic reticulum] + L-carnitine [cytosol] <-> eicosadienoylcarnitine [cytosol] + L-carnitine [endoplasmic reticulum] | several | - | SLC22A5 | -
MAR02901 | (11Z,14Z)-eicosadienoyl-CoA + L-carnitine <-> CoA + eicosadienoylcarnitine | endoplasmic reticulum | 2.3.1.7 | CRAT | -
MAR02902 | (13Z,16Z)-docosadienoylcarnitine [cytosol] + L-carnitine [endoplasmic reticulum] <-> (13Z,16Z)-docosadienoylcarnitine [endoplasmic reticulum] + L-carnitine [cytosol] | several | - | SLC22A5 | -
MAR02903 | (13Z,16Z)-docosadienoyl-CoA + L-carnitine <-> (13Z,16Z)-docosadienoylcarnitine + CoA + H+ | endoplasmic reticulum | 2.3.1.7 | CRAT | -
MAR02904 | 10,13,16-docosatrienoylcarnitine [cytosol] + L-carnitine [endoplasmic reticulum] <-> 10,13,16-docosatrienoylcarnitine [endoplasmic reticulum] + L-carnitine [cytosol] | several | - | SLC22A5 | -
MAR02905 | 10,13,16-docosatrienoyl-CoA + L-carnitine <-> 10,13,16-docosatrienoylcarnitine + CoA | endoplasmic reticulum | 2.3.1.7 | CRAT | -
MAR02906 | CoA + tricosanoylcarnitine <-> L-carnitine + tricosanoyl-CoA | cytosol | 2.3.1.21 | CPT1A or CPT1C or CPT1B | -
MAR02907 | L-carnitine [cytosol] + tricosanoylcarnitine [endoplasmic reticulum] <-> L-carnitine [endoplasmic reticulum] + tricosanoylcarnitine [cytosol] | several | - | SLC22A5 | -
MAR02908 | CoA + tricosanoylcarnitine <-> L-carnitine + tricosanoyl-CoA | endoplasmic reticulum | 2.3.1.7 | CRAT | -
MAR02910 | L-carnitine [cytosol] + tetracosanoylcarnitine [endoplasmic reticulum] <-> L-carnitine [endoplasmic reticulum] + tetracosanoylcarnitine [cytosol] | several | - | SLC22A5 | -
MAR02911 | CoA + tetracosanoylcarnitine <-> L-carnitine + tetracosanoyl-CoA | endoplasmic reticulum | 2.3.1.7 | CRAT | -
MAR02913 | (15Z)-tetracosenoylcarnitine [cytosol] + L-carnitine [endoplasmic reticulum] <-> (15Z)-tetracosenoylcarnitine [endoplasmic reticulum] + L-carnitine [cytosol] | several | - | SLC22A5 | -
MAR02914 | (15Z)-tetracosenoyl-CoA + L-carnitine <-> (15Z)-tetracosenoylcarnitine + CoA | endoplasmic reticulum | 2.3.1.7 | CRAT | -
MAR02909 | CoA + tetracosanoylcarnitine <-> L-carnitine + tetracosanoyl-CoA | cytosol | 2.3.1.21 | CPT1A or CPT1C or CPT1B | -
MAR02912 | (15Z)-tetracosenoyl-CoA + L-carnitine <-> (15Z)-tetracosenoylcarnitine + CoA | cytosol | 2.3.1.21 | CPT1A or CPT1C or CPT1B | -
MAR02915 | CoA + hexacosanoylcarnitine <-> hexacosanoyl-CoA + L-carnitine | cytosol | 2.3.1.21 | CPT1A or CPT1C or CPT1B | -
MAR02916 | hexacosanoylcarnitine [endoplasmic reticulum] + L-carnitine [cytosol] <-> hexacosanoylcarnitine [cytosol] + L-carnitine [endoplasmic reticulum] | several | - | SLC22A5 | -
MAR02917 | CoA + hexacosanoylcarnitine <-> hexacosanoyl-CoA + L-carnitine | endoplasmic reticulum | 2.3.1.7 | CRAT | -
MAR02919 | hexacosenoylcarnitine [endoplasmic reticulum] + L-carnitine [cytosol] <-> hexacosenoylcarnitine [cytosol] + L-carnitine [endoplasmic reticulum] | several | - | SLC22A5 | -
MAR02918 | CoA + hexacosenoylcarnitine <-> hexacosenoyl-CoA + L-carnitine | cytosol | 2.3.1.21 | CPT1A or CPT1C or CPT1B | -
MAR02921 | (9Z,12Z,15Z,18Z,21Z)-tetracosapentaenoyl-CoA + L-carnitine -> (9Z,12Z,15Z,18Z,21Z)-tetracosapentaenoylcarnitine + CoA | cytosol | 2.3.1.21 | CPT1A or CPT1C or CPT1B | - Closed in the default model.
MAR02922 | (9Z,12Z,15Z,18Z,21Z)-tetracosapentaenoylcarnitine [cytosol] + L-carnitine [endoplasmic reticulum] <-> (9Z,12Z,15Z,18Z,21Z)-tetracosapentaenoylcarnitine [endoplasmic reticulum] + L-carnitine [cytosol] | several | - | SLC22A5 | -
MAR02923 | (9Z,12Z,15Z,18Z,21Z)-tetracosapentaenoyl-CoA + L-carnitine <-> (9Z,12Z,15Z,18Z,21Z)-tetracosapentaenoylcarnitine + CoA | endoplasmic reticulum | 2.3.1.7 | CRAT | -
MAR02924 | (9Z,12Z,15Z,18Z)-tetracosatetraenoyl-CoA + L-carnitine -> (9Z,12Z,15Z,18Z)-tetracosatetraenoylcarnitine + CoA | cytosol | 2.3.1.21 | CPT1A or CPT1C or CPT1B | - Closed in the default model.
MAR02925 | (9Z,12Z,15Z,18Z)-tetracosatetraenoylcarnitine [cytosol] + L-carnitine [endoplasmic reticulum] <-> (9Z,12Z,15Z,18Z)-tetracosatetraenoylcarnitine [endoplasmic reticulum] + L-carnitine [cytosol] | several | - | SLC22A5 | -
MAR02926 | (9Z,12Z,15Z,18Z)-tetracosatetraenoyl-CoA + L-carnitine <-> (9Z,12Z,15Z,18Z)-tetracosatetraenoylcarnitine + CoA | endoplasmic reticulum | 2.3.1.7 | CRAT | -
MAR02927 | (6Z,9Z,12Z,15Z,18Z)-tetracosapentaenoyl-CoA + L-carnitine -> (6Z,9Z,12Z,15Z,18Z)-tetracosapentaenoylcarnitine + CoA | cytosol | 2.3.1.21 | CPT1A or CPT1C or CPT1B | - Closed in the default model.
MAR02928 | (6Z,9Z,12Z,15Z,18Z)-tetracosapentaenoylcarnitine [cytosol] + L-carnitine [endoplasmic reticulum] <-> (6Z,9Z,12Z,15Z,18Z)-tetracosapentaenoylcarnitine [endoplasmic reticulum] + L-carnitine [cytosol] | several | - | SLC22A5 | -
MAR02929 | (6Z,9Z,12Z,15Z,18Z)-tetracosapentaenoyl-CoA + L-carnitine <-> (6Z,9Z,12Z,15Z,18Z)-tetracosapentaenoylcarnitine + CoA | endoplasmic reticulum | 2.3.1.7 | CRAT | -
MAR02930 | (6Z,9Z,12Z,15Z,18Z,21Z)-tetracosahexaenoyl-CoA + L-carnitine <-> (6Z,9Z,12Z,15Z,18Z,21Z)-tetracosahexaenoylcarnitine + CoA | cytosol | 2.3.1.21 | CPT1A or CPT1C or CPT1B | -
MAR02931 | (6Z,9Z,12Z,15Z,18Z,21Z)-tetracosahexaenoylcarnitine [cytosol] + L-carnitine [endoplasmic reticulum] <-> (6Z,9Z,12Z,15Z,18Z,21Z)-tetracosahexaenoylcarnitine [endoplasmic reticulum] + L-carnitine [cytosol] | several | - | SLC22A5 | -
MAR02932 | (6Z,9Z,12Z,15Z,18Z,21Z)-tetracosahexaenoyl-CoA + L-carnitine <-> (6Z,9Z,12Z,15Z,18Z,21Z)-tetracosahexaenoylcarnitine + CoA | endoplasmic reticulum | 2.3.1.7 | CRAT | -
MAR02920 | CoA + hexacosenoylcarnitine <-> hexacosenoyl-CoA + L-carnitine | endoplasmic reticulum | 2.3.1.7 | CRAT | -
MAR02785 | CoA + malonyl-carnitin -> L-carnitine + malonyl-CoA | endoplasmic reticulum | 2.3.1.7 | CRAT | 1735445, 1988962, 2355017, 6361812, 7892212 Closed in the default model.